One subsystem of Pichia pastoris (Schwebus/DTU_Biobuilders_2021), a genome-scale metabolic model of Komagataella pastoris: 4 reactions.

1. Growth
   Biomass [cytosol] → Biomass [extracellular]

2. Nitrate permease
   Nitrate_HNO3 [extracellular] → Nitrate_HNO3 [cytosol]

3. (R)-Lactate permease
   (R)-Lactate_C3H6O3 [extracellular] → (R)-Lactate_C3H6O3 [cytosol]

4. Citrate transport extracellular
   Citrate_C6H8O7 [cytosol] ⇌ Citrate_C6H8O7 [extracellular]

Subsystem: Transport plasma membrane